Path2Models BMID000000142719: genome-scale metabolic model of Pleurocapsa sp. PCC 7327
Generated automatically from KEGG and MetaCyc with the SuBliMinaL Toolbox for the Path2Models project (PMID 24180668). The file also holds 1007 placeholder transport steps without genes, one for each metabolite, which are not listed.

The model has 946 reactions, 1956 metabolites and 601 genes. Metabolites by compartment: intracellular 962, extracellular 961, biomass 33.
The model assigns no subsystems; reactions are grouped by the KEGG pathway of their KEGG reaction, so a group may be only a fragment of its pathway. Arrows are two-way because the pipeline did not curate directions.

Subsystems (reactions, genes):
- Purine metabolism: 68, 58
- Porphyrin and chlorophyll metabolism: 65, 54
- Fatty acid biosynthesis: 44, 18
- Pyrimidine metabolism: 43, 43
- Arginine and proline metabolism: 42, 32
- Glycolysis / Gluconeogenesis: 37, 41
- Pyruvate metabolism: 33, 37
- Amino sugar and nucleotide sugar metabolism: 31, 31
- Alanine, aspartate and glutamate metabolism: 29, 22
- Cysteine and methionine metabolism: 29, 27
- Phenylalanine, tyrosine and tryptophan biosynthesis: 29, 21
- Carotenoid biosynthesis: 26, 10
- Glycine, serine and threonine metabolism: 25, 24
- Ubiquinone and other terpenoid-quinone biosynthesis: 25, 20
- Citrate cycle (TCA cycle): 24, 18
- Valine, leucine and isoleucine biosynthesis: 24, 13
- Aminoacyl-tRNA biosynthesis: 23, 28
- Glyoxylate and dicarboxylate metabolism: 22, 22
- Carbon fixation in photosynthetic organisms: 21, 23
- Carbon fixation pathways in prokaryotes: 21, 35
- Methane metabolism: 20, 39
- Pentose phosphate pathway: 20, 23
- Starch and sucrose metabolism: 20, 22
- Terpenoid backbone biosynthesis: 19, 13
- Pantothenate and CoA biosynthesis: 19, 15
- Folate biosynthesis: 19, 16
- Reactions with no subsystem: 18, 26
- Fatty acid degradation: 18, 7
- Butanoate metabolism: 18, 21
- One carbon pool by folate: 18, 12
- Nitrogen metabolism: 18, 17
- Tyrosine metabolism: 16, 9
- Glutathione metabolism: 15, 14
- Fructose and mannose metabolism: 14, 15
- Fatty acid elongation: 14, 5
- Peptidoglycan biosynthesis: 14, 10
- Nicotinate and nicotinamide metabolism: 14, 15
- Biotin metabolism: 14, 11
- Lysine biosynthesis: 13, 12
- Phenylalanine metabolism: 12, 8
- Valine, leucine and isoleucine degradation: 11, 6
- Propanoate metabolism: 11, 13
- Cyanoamino acid metabolism: 11, 8
- Glycerolipid metabolism: 10, 10
- Histidine metabolism: 10, 11
- Glycerophospholipid metabolism: 9, 7
- Thiamine metabolism: 9, 11
- Riboflavin metabolism: 9, 5
- Galactose metabolism: 8, 9
- Biosynthesis of unsaturated fatty acids: 8, 12
- Tryptophan metabolism: 8, 5
- Sulfur metabolism: 8, 8
- Chlorocyclohexane and chlorobenzene degradation: 8, 3
- Vitamin B6 metabolism: 8, 6
- Selenocompound metabolism: 7, 8
- Streptomycin biosynthesis: 7, 11
- D-Glutamine and D-glutamate metabolism: 6, 7
- Chloroalkane and chloroalkene degradation: 6, 11
- Dioxin degradation: 6, 3
- Benzoate degradation: 5, 5
- C5-Branched dibasic acid metabolism: 5, 9
- beta-Alanine metabolism: 5, 4
- Styrene degradation: 5, 4
- Aminobenzoate degradation: 5, 5
- Inositol phosphate metabolism: 4, 3
- Taurine and hypotaurine metabolism: 4, 8
- Phosphonate and phosphinate metabolism: 4, 6
- Polyketide sugar unit biosynthesis: 4, 6
- Lipopolysaccharide biosynthesis: 4, 5
- Lipoic acid metabolism: 4, 3
- Sesquiterpenoid and triterpenoid biosynthesis: 4, 2
- Lysine degradation: 3, 3
- Glucosinolate biosynthesis: 3, 1
- Isoquinoline alkaloid biosynthesis: 3, 3
- Xylene degradation: 3, 3
- Toluene degradation: 3, 2
- Pentose and glucuronate interconversions: 2, 2
- Synthesis and degradation of ketone bodies: 2, 2
- Tropane, piperidine and pyridine alkaloid biosynthesis: 2, 2
- Fluorobenzoate degradation: 2, 1
- D-Alanine metabolism: 2, 2
- Naphthalene degradation: 2, 2
- Steroid biosynthesis: 2, 1
- Retinol metabolism: 2, 1
- Ascorbate and aldarate metabolism: 1, 1
- Biosynthesis of siderophore group nonribosomal peptides: 1, 1
- Atrazine degradation: 1, 3
- Novobiocin biosynthesis: 1, 2
- Benzoxazinoid biosynthesis: 1, 1
- Butirosin and neomycin biosynthesis: 1, 2
- Biosynthesis of vancomycin group antibiotics: 1, 2
- Tetracycline biosynthesis: 1, 4
- Aflatoxin biosynthesis: 1, 4
- Penicillin and cephalosporin biosynthesis: 1, 1
- Sphingolipid metabolism: 1, 1
- Arachidonic acid metabolism: 1, 2
- Zeatin biosynthesis: 1, 1
- N-Glycan biosynthesis: 1, 3
- Ethylbenzene degradation: 1, 1
- Phenylpropanoid biosynthesis: 1, 1
- Biosynthesis of ansamycins: 1, 1

Biomass reaction BIOMASS_REACTION: glycine + L-tyrosine zwitterion + L-aspartate(1-) + L-lysinium(1+) + L-threonine zwitterion + L-isoleucine zwitterion + L-leucine zwitterion + L-valine zwitterion + L-argininium(1+) + L-asparagine zwitterion + glutamate(1-) + L-glutamine zwitterion + L-proline + L-histidine zwitterion + L-alanine zwitterion + L-serine + L-cysteine zwitterion + L-methionine zwitterion + L-phenylalanine + L-tryptophan zwitterion + AMP + GMP(3-) + CMP + UMP(2-) + dAMP + dGMP(2-) + dCMP(2-) + dTMP + glycogen + ATP => ADP + phosphate + biomass